Nitrogen metabolism in Bartonella henselae
Subsystem of 38323.36 (emmamglass/PATHGENN), a genome-scale metabolic model of Bartonella henselae. It holds 6 reactions and 6 genes.
The model file names no subsystems; reactions are grouped by the subsystem or pathway that their identifiers have in BiGG, VMH, KEGG or MetaCyc, so a group may be only a fragment of its pathway.
Gene identifiers with a prefix, such as bhe:BH11590, appear to be sequence matches in KEGG and can belong to other species.

1. ATP:carbamate phosphotransferase (rxn01016_c), EC 2.7.2.2
   Carbamate + ATP <=> ADP + Carbamoylphosphate  (cytosol)
   Genes: bhe:BH11590 or haxi:HAALTHF_04080n or bhe:BH11620

2. reduced ferredoxin:dinitrogen oxidoreductase (ATP-hydrolysing) (rxn06874_c), EC 1.18.6.1
   N2 + 16 H2O + 16 ATP + 8 Reducedferredoxin <=> 16 ADP + 16 Phosphate + 2 NH3 + 6 H+ + 8 Oxidizedferredoxin + H2  (cytosol)
   Genes: geo:Geob_2455

3. ammonia:ferricytochrome-c oxidoreductase (rxn03978_c), EC 1.7.2.2
   6 Cytochrome c3+ + 2 H2O + NH3 <=> Nitrite + 6 Cytochrome c2+ + 7 H+  (cytosol)
   Genes: mann:GM695_04460

4. Nitrite Reductase (No-Forming) (rxn35316_c), EC 1.7.2.1
   H+ + Nitrite + Cytochrome c2+ <=> NO + H2O + Cytochrome c3+  (cytosol)
   Genes: bbet:F8237_02480

5. Nitric-Oxide:Oxidized Azurin Oxidoreductase (rxn05890_c), EC 1.7.2.1
   Oxidized azurin + H2O + NO <=> Reduced azurin + H+ + Nitrite  (cytosol)
   Genes: bbet:F8237_02480

6. Ferredoxin--Nitrite Reductase, Putative (rxn31219_c), EC 1.7.7.1
   7 H+ + Nitrite + 6 Reducedferredoxin => 2 H2O + NH3 + 6 Oxidizedferredoxin  (cytosol)